Path2Models BMID000000141129: alpha-Linolenic acid metabolism
Organism: Meiothermus silvanus (strain ATCC 700542 / DSM 9946 / VI-R2)
10 reactions and 8 genes.
The model assigns no subsystems; reactions are grouped by the KEGG pathway of their KEGG reaction, so a group may be only a fragment of its pathway. Arrows are two-way because the pipeline did not curate directions.

- CoA + OPC4-3-ketoacyl-CoA <-> acetyl-CoA(4-) + jasmonoyl-CoA in the intracellular. R07899 (EC 2.3.1.16), encoded by Mesil_1803 or MetaCyc_GJ9Q_1838_MONOMER.
- CoA + OPC6-3-ketoacyl-CoA <-> acetyl-CoA(4-) + OPC4-CoA in the intracellular. R07895 (EC 2.3.1.16), encoded by Mesil_1803 or MetaCyc_GJ9Q_1838_MONOMER.
- CoA + OPC8-3-ketoacyl-CoA <-> acetyl-CoA(4-) + OPC6-CoA in the intracellular. R07891 (EC 2.3.1.16), encoded by Mesil_1803 or MetaCyc_GJ9Q_1838_MONOMER.
- H(+) + NADH(2-) + OPC8-3-ketoacyl-CoA <-> OPC8-3-hydroxyacyl-CoA + NAD(+) in the intracellular. R07890 (EC 1.1.1.211, 1.1.1.35), encoded by MetaCyc_GJ9Q_1833_MONOMER.
- H2O + OPC8-trans-2-enoyl-CoA <-> OPC8-3-hydroxyacyl-CoA in the intracellular. R07889 (EC 4.2.1.17, 4.2.1.74), encoded by MetaCyc_GJ9Q_1268_MONOMER or MetaCyc_GJ9Q_1738_MONOMER or MetaCyc_GJ9Q_1740_MONOMER or MetaCyc_GJ9Q_3054_MONOMER.
- H(+) + NADH(2-) + OPC6-3-ketoacyl-CoA <-> OPC6-3-hydroxyacyl-CoA + NAD(+) in the intracellular. R07894 (EC 1.1.1.211, 1.1.1.35), encoded by MetaCyc_GJ9Q_1833_MONOMER.
- H2O + OPC6-trans-2-enoyl-CoA <-> OPC6-3-hydroxyacyl-CoA in the intracellular. R07893 (EC 4.2.1.17, 4.2.1.74), encoded by MetaCyc_GJ9Q_1268_MONOMER or MetaCyc_GJ9Q_1738_MONOMER or MetaCyc_GJ9Q_1740_MONOMER or MetaCyc_GJ9Q_3054_MONOMER.
- H(+) + NADH(2-) + OPC4-3-ketoacyl-CoA <-> OPC4-3-hydroxyacyl-CoA + NAD(+) in the intracellular. R07898 (EC 1.1.1.211, 1.1.1.35), encoded by MetaCyc_GJ9Q_1833_MONOMER.
- H2O + OPC4-trans-2-enoyl-CoA <-> OPC4-3-hydroxyacyl-CoA in the intracellular. R07897 (EC 4.2.1.17, 4.2.1.74), encoded by MetaCyc_GJ9Q_1268_MONOMER or MetaCyc_GJ9Q_1738_MONOMER or MetaCyc_GJ9Q_1740_MONOMER or MetaCyc_GJ9Q_3054_MONOMER.
- alpha-linolenate + 1-acylglycerophosphocholine <-> a 1,2-diacyl-sn-glycero-3-phosphocholine + H2O in the intracellular. R07859 (EC 3.1.1.4), encoded by MetaCyc_GJ9Q_2871_MONOMER.